# 2-Oxocarboxylic acid metabolism - Rhodanobacter thiooxydans
KEGG pathway rth01210
Organism: Rhodanobacter thiooxydans (Prokaryotes > Bacteria > other Gammaproteobacteria > Rhodanobacter)
Derived from the reference map by orthology, which does not show that the pathway is active here.
Class: Pathway map

2-Oxocarboxylic acids, also called 2-oxo acids and alpha-keto acids, are the most elementary set of metabolites that includes pyruvate (2-oxopropanoate), 2-oxobutanoate, oxaloacetate (2-oxosuccinate) and 2-oxoglutarate. This diagram illustrates the architecture of chain extension and modification reaction modules for 2-oxocarboxylic acids. The chain extension module RM001 is a tricarboxylic pathway where acetyl-CoA derived carbon is used to extend the chain length by one. The chain modification modules RM002 (including RM032) and RM033, together with a reductive amination step (RC00006 or RC00036), generate basic and branched-chain amino acids, respectively. The modification module RM030 is used in the biosynthesis of glucosinolates, a class of plant secondary metabolites, for conversion to oxime followed by addition of thio-glucose moiety. Furthermore, the chain extension from 2-oxoadipate to 2-oxosuberate is followed by coenzyme B biosynthesis in methonogenic archaea.

## Valine/isoleucine biosynthesis, pyruvate => valine / 2-oxobutanoate => isoleucine (module M00019, complete in this genome)
1) Pyruvate => (S)-2-Acetolactate. (S)-2-Acetolactate + CO2 <=> 2 Pyruvate (R00226, EC 2.2.1.6). Catalysed by acetolactate synthase I/II/III large subunit: ilvB (LRK53_03085), LRK53_11830; acetolactate synthase I/III small subunit: ilvN (LRK53_03080).
2) (S)-2-Acetolactate <=> 3-Hydroxy-3-methyl-2-oxobutanoic acid (R05071, EC 1.1.1.86). Catalysed by ketol-acid reductoisomerase: ilvC (LRK53_03090).
3) 3-Hydroxy-3-methyl-2-oxobutanoic acid => (R)-2,3-Dihydroxy-3-methylbutanoate. (R)-2,3-Dihydroxy-3-methylbutanoate + NADP+ <=> 3-Hydroxy-3-methyl-2-oxobutanoic acid + NADPH + H+ (R04440, EC 1.1.1.86). Catalysed by ketol-acid reductoisomerase: ilvC.
* Alternative to steps 2-3: (S)-2-Acetolactate => (R)-2,3-Dihydroxy-3-methylbutanoate. (R)-2,3-Dihydroxy-3-methylbutanoate + NADP+ <=> (S)-2-Acetolactate + NADPH + H+ (R04439, EC 1.1.1.86). Catalysed by ketol-acid reductoisomerase: ilvC.
4) (R)-2,3-Dihydroxy-3-methylbutanoate => 3-Methyl-2-oxobutanoic acid. (R)-2,3-Dihydroxy-3-methylbutanoate <=> 3-Methyl-2-oxobutanoic acid + H2O (R04441, EC 4.2.1.9). Catalysed by dihydroxy-acid dehydratase: LRK53_03095.
5) 3-Methyl-2-oxobutanoic acid <=> L-Valine. L-Valine + 2-Oxoglutarate <=> 3-Methyl-2-oxobutanoic acid + L-Glutamate (R01214, EC 2.6.1.42). Catalysed by branched-chain amino acid aminotransferase: LRK53_03115, LRK53_16515.
6) New starting compound: 2-Oxobutanoate => (S)-2-Aceto-2-hydroxybutanoate. Pyruvate + 2-Oxobutanoate <=> (S)-2-Aceto-2-hydroxybutanoate + CO2 (R08648, EC 2.2.1.6). Catalysed by acetolactate synthase I/II/III large subunit: ilvB, LRK53_11830; acetolactate synthase I/III small subunit: ilvN.
7) (S)-2-Aceto-2-hydroxybutanoate <=> (R)-3-Hydroxy-3-methyl-2-oxopentanoate (R05069, EC 1.1.1.86). Catalysed by ketol-acid reductoisomerase: ilvC.
8) (R)-3-Hydroxy-3-methyl-2-oxopentanoate => (R)-2,3-Dihydroxy-3-methylpentanoate. (R)-2,3-Dihydroxy-3-methylpentanoate + NADP+ <=> (R)-3-Hydroxy-3-methyl-2-oxopentanoate + NADPH + H+ (R05068, EC 1.1.1.86). Catalysed by ketol-acid reductoisomerase: ilvC.
9) (R)-2,3-Dihydroxy-3-methylpentanoate => (S)-3-Methyl-2-oxopentanoic acid. (R)-2,3-Dihydroxy-3-methylpentanoate <=> (S)-3-Methyl-2-oxopentanoic acid + H2O (R05070, EC 4.2.1.9). Catalysed by dihydroxy-acid dehydratase: LRK53_03095.
10) (S)-3-Methyl-2-oxopentanoic acid <=> L-Isoleucine. L-Isoleucine + 2-Oxoglutarate <=> (S)-3-Methyl-2-oxopentanoic acid + L-Glutamate (R02199, EC 2.6.1.42). Catalysed by branched-chain amino acid aminotransferase: LRK53_03115, LRK53_16515.

## Citrate cycle, first carbon oxidation, oxaloacetate => 2-oxoglutarate (module M00010, complete in this genome)
1) Oxaloacetate + Acetyl-CoA => Citrate. Citrate + CoA <=> Acetyl-CoA + H2O + Oxaloacetate (R00351, EC 2.3.3.1, 2.3.3.5). Catalysed by citrate synthase: LRK53_16720; 2-methylcitrate synthase: prpC (LRK53_09465).
2) Citrate => Isocitrate. Citrate <=> cis-Aconitate + H2O (R01325, EC 4.2.1.3). Catalysed by aconitate hydratase: acnA (LRK53_09345), LRK53_17225. Then: Isocitrate <=> cis-Aconitate + H2O (R01900, EC 4.2.1.3). Catalysed by aconitate hydratase: acnA, LRK53_17225. Alternatively: Citrate <=> Isocitrate (R01324, EC 4.2.1.3). Catalysed by aconitate hydratase: acnA, LRK53_17225.
3) Isocitrate => 2-Oxoglutarate. Isocitrate + NADP+ <=> Oxalosuccinate + NADPH + H+ (R01899, EC 1.1.1.42). Catalysed by isocitrate dehydrogenase: LRK53_02675. Then: Oxalosuccinate <=> 2-Oxoglutarate + CO2 (R00268, EC 1.1.1.42). Catalysed by isocitrate dehydrogenase: LRK53_02675. Alternatively: Isocitrate + NADP+ <=> 2-Oxoglutarate + CO2 + NADPH + H+ (R00267, EC 1.1.1.42). Catalysed by isocitrate dehydrogenase: LRK53_02675. Alternatively: Isocitrate + NAD+ <=> 2-Oxoglutarate + CO2 + NADH + H+ (R00709, EC 1.1.1.41). Catalysed by isocitrate dehydrogenase (NAD+): LRK53_13565.

## Ornithine biosynthesis, glutamate => ornithine (module M00028, complete in this genome)
1) L-Glutamate => N-Acetyl-L-glutamate. Acetyl-CoA + L-Glutamate <=> CoA + N-Acetyl-L-glutamate (R00259, EC 2.3.1.1). Catalysed by bifunctional N-acetylglutamate synthase/kinase: LRK53_07555.
2) N-Acetyl-L-glutamate => N-Acetyl-L-glutamate 5-phosphate. ATP + N-Acetyl-L-glutamate <=> ADP + N-Acetyl-L-glutamate 5-phosphate (R02649, EC 2.7.2.8). Catalysed by bifunctional N-acetylglutamate synthase/kinase: LRK53_07555.
3) N-Acetyl-L-glutamate 5-phosphate => N-Acetyl-L-glutamate 5-semialdehyde. N-Acetyl-L-glutamate 5-semialdehyde + Orthophosphate + NADP+ <=> N-Acetyl-L-glutamate 5-phosphate + NADPH + H+ (R03443, EC 1.2.1.38). Catalysed by N-acetyl-gamma-glutamyl-phosphate reductase: argC (LRK53_07560).
4) N-Acetyl-L-glutamate 5-semialdehyde => N-Acetylornithine. N-Acetylornithine + 2-Oxoglutarate <=> N-Acetyl-L-glutamate 5-semialdehyde + L-Glutamate (R02283, EC 2.6.1.11). Catalysed by acetylornithine/N-succinyldiaminopimelate aminotransferase: LRK53_01815.
5) N-Acetylornithine => L-Ornithine. N-Acetylornithine + H2O <=> Acetate + L-Ornithine (R00669, EC 3.5.1.16). Catalysed by acetylornithine deacetylase: LRK53_07550.

## Leucine biosynthesis, 2-oxoisovalerate => 2-oxoisocaproate (module M00432, complete in this genome)
1) 3-Methyl-2-oxobutanoic acid + Acetyl-CoA => alpha-Isopropylmalate. alpha-Isopropylmalate + CoA <=> Acetyl-CoA + 3-Methyl-2-oxobutanoic acid + H2O (R01213, EC 2.3.3.13). Catalysed by 2-isopropylmalate synthase: LRK53_03120.
2) alpha-Isopropylmalate => (2R,3S)-3-Isopropylmalate. alpha-Isopropylmalate <=> 2-Isopropylmaleate + H2O (R03968, EC 4.2.1.33). Catalysed by 3-isopropylmalate/(R)-2-methylmalate dehydratase large subunit: leuC (LRK53_03110), leuC (LRK53_16375); 3-isopropylmalate/(R)-2-methylmalate dehydratase small subunit: leuD (LRK53_03105), leuD (LRK53_16370). Then: (2R,3S)-3-Isopropylmalate <=> 2-Isopropylmaleate + H2O (R04001, EC 4.2.1.33). Catalysed by 3-isopropylmalate/(R)-2-methylmalate dehydratase large subunit: leuC; 3-isopropylmalate/(R)-2-methylmalate dehydratase small subunit: leuD.
3) (2R,3S)-3-Isopropylmalate => 4-Methyl-2-oxopentanoate. (2R,3S)-3-Isopropylmalate + NAD+ <=> (2S)-2-Isopropyl-3-oxosuccinate + NADH + H+ (R04426, EC 1.1.1.85). Catalysed by 3-isopropylmalate dehydrogenase: leuB (LRK53_03100). Then: 4-Methyl-2-oxopentanoate + CO2 <=> (2S)-2-Isopropyl-3-oxosuccinate (R01652). Non-enzymatic.

## Isoleucine biosynthesis, pyruvate => 2-oxobutanoate (module M00535, partly present)
1) Pyruvate => (R)-2-Methylmalate. Reaction R07399. No gene is listed for this step.
2) (R)-2-Methylmalate => 2-Methylmaleate. (R)-2-Methylmalate <=> 2-Methylmaleate + H2O (R03896, EC 4.2.1.35). Catalysed by 3-isopropylmalate/(R)-2-methylmalate dehydratase large subunit: leuC; 3-isopropylmalate/(R)-2-methylmalate dehydratase small subunit: leuD.
3) 2-Methylmaleate => D-erythro-3-Methylmalate. 2-Methylmaleate + H2O <=> D-erythro-3-Methylmalate (R03898, EC 4.2.1.35). Catalysed by 3-isopropylmalate/(R)-2-methylmalate dehydratase large subunit: leuC; 3-isopropylmalate/(R)-2-methylmalate dehydratase small subunit: leuD.
4) D-erythro-3-Methylmalate => 2-Oxobutanoate. 2-Oxobutanoate + CO2 + NADH + H+ <=> D-erythro-3-Methylmalate + NAD+ (R00994, EC 1.1.1.85). Catalysed by 3-isopropylmalate dehydrogenase: leuB.

## Further reactions
* 4-Phospho-L-aspartate => L-Aspartate 4-semialdehyde. L-Aspartate 4-semialdehyde + Orthophosphate + NADP+ <=> 4-Phospho-L-aspartate + NADPH + H+ (R02291, EC 1.2.1.11). Catalysed by aspartate-semialdehyde dehydrogenase: LRK53_08320.
* 2-Oxoglutarate <=> L-Glutamate. L-Alanine + 2-Oxoglutarate <=> Pyruvate + L-Glutamate (R00258, EC 2.6.1.2). Catalysed by alanine-synthesizing transaminase: LRK53_04055.
* Links 2-Oxoglutarate + L-Phenylalanine and L-Glutamate + Phenylpyruvate. L-Phenylalanine + 2-Oxoglutarate <=> Phenylpyruvate + L-Glutamate (R00694, EC 2.6.1.1). Catalysed by aspartate aminotransferase: LRK53_09430.
* Links 2-Oxoglutarate + L-Tyrosine and L-Glutamate + 3-(4-Hydroxyphenyl)pyruvate. L-Tyrosine + 2-Oxoglutarate <=> 3-(4-Hydroxyphenyl)pyruvate + L-Glutamate (R00734, EC 2.6.1.1). Catalysed by aspartate aminotransferase: LRK53_09430.
* 2-Oxoglutarate => Succinyl-CoA. 2-Oxoglutarate + CoA + NAD+ <=> Succinyl-CoA + CO2 + NADH + H+ (R08549, EC 1.2.1.105). Catalysed by 2-oxoglutarate dehydrogenase E1 component: LRK53_09160; dihydrolipoyl dehydrogenase: lpdA (LRK53_04190), lpdA (LRK53_09150); 2-oxoglutarate dehydrogenase E2 component (dihydrolipoamide succinyltransferase): odhB (LRK53_09155).
* 2-Oxoadipate => Glutaryl-CoA. 2-Oxoadipate + CoA + NAD+ <=> Glutaryl-CoA + CO2 + NADH + H+ (R01933, EC 1.2.1.-). Catalysed by dihydrolipoyl dehydrogenase: lpdA; 2-oxoglutarate dehydrogenase E2 component (dihydrolipoamide succinyltransferase): odhB.
* Pyruvate => Acetyl-CoA. Pyruvate + CoA + NAD+ <=> Acetyl-CoA + CO2 + NADH + H+ (R00209, EC 1.2.1.104). Catalysed by pyruvate dehydrogenase E1 component: aceE (LRK53_04075); dihydrolipoyl dehydrogenase: lpdA; pyruvate dehydrogenase E2 component (dihydrolipoyllysine-residue acetyltransferase): aceF (LRK53_04185).
* 3-Methyl-2-oxobutanoic acid => 2-Methylpropanoyl-CoA. 3-Methyl-2-oxobutanoic acid + CoA + NAD+ <=> 2-Methylpropanoyl-CoA + CO2 + NADH + H+ (R01210, EC 1.2.1.25). Catalysed by 2-oxoisovalerate dehydrogenase E1 component subunit alpha: pdhA (LRK53_17285); 2-oxoisovalerate dehydrogenase E1 component subunit beta: LRK53_17290; dihydrolipoyl dehydrogenase: lpdA; 2-oxoisovalerate dehydrogenase E2 component (dihydrolipoyl transacylase): LRK53_17295; 2-oxoisovalerate dehydrogenase E1 component: LRK53_07995.
* 2-Oxobutanoate <=> (S)-2-Aminobutanoate. (S)-2-Aminobutanoate + 2-Oxoglutarate <=> 2-Oxobutanoate + L-Glutamate (R10991, EC 2.6.1.42). Catalysed by branched-chain amino acid aminotransferase: LRK53_03115, LRK53_16515.
* (S)-3-Methyl-2-oxopentanoic acid => (S)-2-Methylbutanoyl-CoA. (S)-3-Methyl-2-oxopentanoic acid + CoA + NAD+ <=> (S)-2-Methylbutanoyl-CoA + CO2 + NADH + H+ (R03171, EC 1.2.1.25). Catalysed by 2-oxoisovalerate dehydrogenase E1 component subunit alpha: pdhA; 2-oxoisovalerate dehydrogenase E1 component subunit beta: LRK53_17290; dihydrolipoyl dehydrogenase: lpdA; 2-oxoisovalerate dehydrogenase E2 component (dihydrolipoyl transacylase): LRK53_17295; 2-oxoisovalerate dehydrogenase E1 component: LRK53_07995.
* Oxaloacetate <=> L-Aspartate. L-Aspartate + 2-Oxoglutarate <=> Oxaloacetate + L-Glutamate (R00355, EC 2.6.1.1). Catalysed by aspartate aminotransferase: LRK53_09430.
* alpha-Isopropylmalate => (2R,3S)-3-Isopropylmalate. (2R,3S)-3-Isopropylmalate <=> alpha-Isopropylmalate (R10170, EC 4.2.1.33). Catalysed by 3-isopropylmalate/(R)-2-methylmalate dehydratase large subunit: leuC; 3-isopropylmalate/(R)-2-methylmalate dehydratase small subunit: leuD.
* (2R,3S)-3-Isopropylmalate => 4-Methyl-2-oxopentanoate. (2R,3S)-3-Isopropylmalate + NAD+ <=> 4-Methyl-2-oxopentanoate + CO2 + NADH + H+ (R10052, EC 1.1.1.85). Catalysed by 3-isopropylmalate dehydrogenase: leuB.
* 4-Methyl-2-oxopentanoate <=> L-Leucine. L-Leucine + 2-Oxoglutarate <=> 4-Methyl-2-oxopentanoate + L-Glutamate (R01090, EC 2.6.1.42). Catalysed by branched-chain amino acid aminotransferase: LRK53_03115, LRK53_16515.
* 4-Methyl-2-oxopentanoate => 3-Methylbutanoyl-CoA. 4-Methyl-2-oxopentanoate + CoA + NAD+ <=> 3-Methylbutanoyl-CoA + CO2 + NADH + H+ (R01651, EC 1.2.1.25). Catalysed by 2-oxoisovalerate dehydrogenase E1 component subunit alpha: pdhA; 2-oxoisovalerate dehydrogenase E1 component subunit beta: LRK53_17290; dihydrolipoyl dehydrogenase: lpdA; 2-oxoisovalerate dehydrogenase E2 component (dihydrolipoyl transacylase): LRK53_17295; 2-oxoisovalerate dehydrogenase E1 component: LRK53_07995.
* 2-(2'-Methylthio)ethylmalic acid <=> 3-(2'-Methylthio)ethylmalic acid (R08620, EC 4.2.1.170). Catalysed by 3-isopropylmalate/(R)-2-methylmalate dehydratase large subunit: leuC.
* Links 2-Oxo-5-methylthiopentanoic acid and Homomethionine. 2-Oxo-5-methylthiopentanoic acid + L-Amino acid <=> Homomethionine + 2-Oxo acid (R08622, EC 2.6.1.-). Catalysed by branched-chain amino acid aminotransferase: LRK53_03115, LRK53_16515.
* 2-(3'-Methylthio)propylmalic acid <=> 3-(3'-Methylthio)propylmalic acid (R08624, EC 4.2.1.170). Catalysed by 3-isopropylmalate/(R)-2-methylmalate dehydratase large subunit: leuC.
* Links 2-Oxo-6-methylthiohexanoic acid and Dihomomethionine. 2-Oxo-6-methylthiohexanoic acid + L-Amino acid <=> Dihomomethionine + 2-Oxo acid (R08626, EC 2.6.1.-). Catalysed by branched-chain amino acid aminotransferase: LRK53_03115, LRK53_16515.
* 2-(4'-Methylthio)butylmalic acid <=> 3-(4'-Methylthio)butylmalic acid (R08628, EC 4.2.1.170). Catalysed by 3-isopropylmalate/(R)-2-methylmalate dehydratase large subunit: leuC.
* 2-(5'-Methylthio)pentylmalic acid <=> 3-(5'-Methylthio)pentylmalic acid (R08634, EC 4.2.1.170). Catalysed by 3-isopropylmalate/(R)-2-methylmalate dehydratase large subunit: leuC.
* 2-(6'-Methylthio)hexylmalic acid <=> 3-(6'-Methylthio)hexylmalic acid (R08641, EC 4.2.1.170). Catalysed by 3-isopropylmalate/(R)-2-methylmalate dehydratase large subunit: leuC.
* 2-(7'-Methylthio)heptylmalic acid <=> 3-(7'-Methylthio)heptylmalic acid (R08645, EC 4.2.1.170). Catalysed by 3-isopropylmalate/(R)-2-methylmalate dehydratase large subunit: leuC.

## Modules complete in this genome
* Valine/isoleucine biosynthesis, pyruvate => valine / 2-oxobutanoate => isoleucine (M00019)
* Ornithine biosynthesis, glutamate => ornithine (M00028)
* Citrate cycle, first carbon oxidation, oxaloacetate => 2-oxoglutarate (M00010)
* Citrate cycle, second carbon oxidation, 2-oxoglutarate => oxaloacetate (M00011)
* Leucine biosynthesis, 2-oxoisovalerate => 2-oxoisocaproate (M00432)
* Pyruvate oxidation, pyruvate => acetyl-CoA (M00307)
